# Cardiolipin Biosynthesis CL(14:1(9Z)/15:1(11Z)/18:1(9Z)/23:1(11Z)) (SMP0010031, PW010889)

Organism: Saccharomyces cerevisiae
Category: Metabolite Pathway / Metabolic

## Summary
The biosynthesis of cardiolipin (CL) begins in the endoplasmic reticulum. Glycerone phosphate interacts with an NADPH resulting in the release of NADP and glycerol 3-phosphate. Glycerol 3-phosphate reacts with glycerol-3-phosphate O-acyltransferase resulting in the release of 1-acyl-sn-glycerol 3-phosphate (lysophosphatidic acid or LysoPA). The resulting compound reacts with an acyl-CoA via lysophosphatidate acyltransferase, resulting in the release of a phosphatidic acid (PA or 1,2-diacyl-sn-glycerol 3-phosphate). Phosphatidic acid is transported to the mitochondrial outer membrane. Once in, it gets transported into the mitochondrial inner membrane. The phosphatidic acid reacts with cytidine triphosphate through a phosphatidate cytidyltransferase resulting in the release of a CDP-diacylglycerol (CDP-DG). The resulting compound reacts with a glycerol 3-phosphate through a CDP-diacylglycerol-glycerol-3-phosphate 3-phosphatidyltransferase resulting in the release of cytidine monophosphate and phosphatidylglycerophosphate (PGP). PGP reacts with phosphatidylglycerophosphatase GEP4 resulting in the release of phosphatidylglycerol (PG). PG reacts with a CDP-DG through a cardiolipin synthase resulting in the release of CL and cytidine monophosphate. Cardiolipin remodelling begins with the removal of an acyl chain to form 1-monolysocardiolipin (1-MLCL) via the lipase Cld1p. This is followed by the enzyme Taz1p transferring an acyl chain from a phospholipid (e.g. phosphatidylcholine) to reform cardiolipin.

## Reactions
1. Hydrogen Ion + Glycerone phosphate + NADPH => NADP + Glycerol 3-phosphate
2. (2E)-Hexadecenoyl-CoA + Glycerol 3-phosphate => Coenzyme A + 1-palmitoylglycerol 3-phosphate; catalysed by Glycerol-3-phosphate O-acyltransferase (GPT2, SCT1)
3. Palmityl-CoA + 1-palmitoylglycerol 3-phosphate => Coenzyme A + PA(14:1(9Z)/15:1(11Z)); catalysed by oleoyl-CoA: lysophosphatidate acyltransferase (LOA1, ALE1, TGL4, SLC1, TGL5)
4. Transport: PA(14:1(9Z)/15:1(11Z)) [Mitochondrial Outer Membrane] => PA(14:1(9Z)/15:1(11Z)) [Inner Membrane]; transporter: Ups1/Mdm35p heterodimer (UPS1, MDM35)
5. Transport: PA(14:1(9Z)/15:1(11Z)) [Endoplasmic Reticulum] => PA(14:1(9Z)/15:1(11Z)) [Mitochondrial Outer Membrane]; transporter: ERMES COMPLEX (MMM1, MDM12, MDM10, MDM34)
6. Cytidine triphosphate + Hydrogen Ion + PA(14:1(9Z)/15:1(11Z)) => Pyrophosphate + CDP-DG(14:1(9Z)/15:1(11Z)); catalysed by Phosphatidate cytidylyltransferase (CDS1, TAM41); EC 2.7.7.41
7. Glycerol 3-phosphate + CDP-DG(14:1(9Z)/15:1(11Z)) => Cytidine monophosphate + PGP(16:0/16:0) + Hydrogen Ion; catalysed by CDP-diacylglycerol--glycerol-3-phosphate 3-phosphatidyltransferase (PGS1); EC 2.7.8.5
8. Water + PGP(16:0/16:0) => PG(16:0/16:0) + Phosphate; catalysed by Phosphatidylglycerophosphatase GEP4, mitochondrial (GEP4); EC 3.1.3.27
9. PG(16:0/16:0) + CDP-DG(18:1(9Z)/23:1(11Z)) => Cytidine monophosphate + Hydrogen Ion + CL(14:1(9Z)/15:1(11Z)/18:1(9Z)/23:1(11Z)); catalysed by Cardiolipin synthase (CMP-forming) (CRD1); EC 2.7.8.41
10. CL(14:1(9Z)/15:1(11Z)/18:1(9Z)/23:1(11Z)) => CL(14:1(9Z)/15:1(11Z)/18:1(9Z)/23:1(11Z)) (the change is not specified)
11. CL(14:1(9Z)/15:1(11Z)/18:1(9Z)/23:1(11Z)) => 1-MLCL(0:0/16:0/16:0/16:0); catalysed by lipase Cldp1 (CENPK1137D_3078)
12. 1-MLCL(0:0/16:0/16:0/16:0) => 2-MLCL(16:0/16:0/16:0/0:0)
13. 2-MLCL(16:0/16:0/16:0/0:0) => 2-MLCL(16:0/16:0/16:0/0:0) (the change is not specified)
14. 2-MLCL(16:0/16:0/16:0/0:0) => CL(14:1(9Z)/15:1(11Z)/18:1(9Z)/23:1(11Z)); catalysed by transacylase Taz1p (CENPK1137D_1833)

## Proteins
Glycerol-3-phosphate O-acyltransferase 2 (GPT2, P36148); Glycerol-3-phosphate O-acyltransferase 1 (SCT1, P32784); acyl-CoA:lyso-phospholipid acyltransferase (ALE1, Q08548); Probable 1-acyl-sn-glycerol-3-phosphate acyltransferase (SLC1, P33333); Lipase 4 (TGL4, P36165); Lysophosphatidic acid:oleoyl-CoA acyltransferase 1 (LOA1, Q06508); Lipase 5 (TGL5, Q12043); CDP-diacylglycerol--glycerol-3-phosphate 3-phosphatidyltransferase (PGS1, P25578); Phosphatidate cytidylyltransferase, mitochondrial (TAM41, P53230); Phosphatidylglycerophosphatase GEP4, mitochondrial (GEP4, P38812); Protein UPS1, mitochondrial (UPS1, Q05776); Mitochondrial distribution and morphology protein 34 (MDM34, P53083); Phosphatidate cytidylyltransferase (CDS1, P38221); Mitochondrial distribution and morphology protein 35 (MDM35, O60200); Maintenance of mitochondrial morphology protein 1 (MMM1, P41800); Mitochondrial distribution and morphology protein 10 (MDM10, P18409); Mitochondrial distribution and morphology protein 12 (MDM12, Q92328); Cardiolipin synthase (CMP-forming) (CRD1, Q07560); lipase Cldp1 (CENPK1137D_3078, N1P9W4); transacylase Taz1p (CENPK1137D_1833, N1NWI7)

## Metabolites
(2E)-Hexadecenoyl-CoA; 1-MLCL(0:0/16:0/16:0/16:0); 1-palmitoylglycerol 3-phosphate; 2-MLCL(16:0/16:0/16:0/0:0); CDP-DG(14:1(9Z)/15:1(11Z)); CDP-DG(18:1(9Z)/23:1(11Z)); CL(14:1(9Z)/15:1(11Z)/18:1(9Z)/23:1(11Z)); Coenzyme A; Cytidine monophosphate; Cytidine triphosphate; Glycerol 3-phosphate; Glycerone phosphate; Hydrogen Ion; NADP; NADPH; PA(14:1(9Z)/15:1(11Z)); PG(16:0/16:0); PGP(16:0/16:0); Palmityl-CoA; Phosphate; Pyrophosphate; Water

## References
PMID 8196651, PMID 7961476, PMID 15210723, PMID 7476212, PMID 8789261, PMID 9169874, PMID 11544256, PMID 8196765, PMID 24374639, PMID 7608137, PMID 1332308, PMID 8972579, PMID 8203164